892_or_mb1_mdr_rdr_dp_mb2_lib_bz_fix (JorgeAEP/JorgeEspejel_MasterThesis): Tyrosine metabolism
Organism: an organism or community that the file does not name
6 reactions and 10 genes.
The model file names no subsystems; reactions are grouped by the subsystem or pathway that their identifiers have in BiGG, VMH, KEGG or MetaCyc, so a group may be only a fragment of its pathway.

1. 4 Hydroxyphenylpyruvateoxygen oxidoreductase (34HPPOR), EC 1.13.11.27
   3-(4-Hydroxyphenyl)pyruvate + O2 -> CO2 + Homogentisate  (cytosol)
   Genes: OIDAAP_03937
   Rhea 16189, 16190; KEGG R02521; MetaNetX MNXR94843

2. Homogentisateoxygen 1 2 oxidoreductase  decyclizing (HGNTOR), EC 1.13.11.5
   Homogentisate + O2 -> 4 Maleylacetoacetate + H+  (cytosol)
   Genes: OIDAAP_01983
   Rhea 15449, 15450; KEGG R02519; MetaNetX MNXR100628

3. Maleylacetoacetate isomerase (MACACI), EC 5.2.1.2
   4 Maleylacetoacetate -> 4 Fumarylacetoacetate  (cytosol)
   Genes: OIDAAP_00595 or OIDAAP_01137 or OIDAAP_05489 or OIDAAP_05561
   Rhea 14817, 14818; KEGG R03181; MetaNetX MNXR101325

4. Fumarylacetoacetase (FUMAC), EC 3.7.1.2
   4 Fumarylacetoacetate + H2O -> Acetoacetate + Fumarate + H+  (cytosol)
   Genes: OIDAAP_05573
   Rhea 10244, 10245; KEGG R01364; MetaNetX MNXR99706

5. 2-hydroxyhepta-2,4-diene-1,7-dioate isomerase (HHDDI)
   2-Hydroxyhepta-2-4-dienedioate <-> 2-Oxohept-3-ene-1,7-dioate  (cytosol)
   Genes: OIDAAP_00189 or OIDAAP_01637
   MetaNetX MNXR143163

6. 2-oxo-hept-3-ene-1,7-dioate hydratase (OHEDH), EC 4.2.1.-
   2-Oxohept-3-ene-1,7-dioate + H2O -> 2,4-Dihydroxyhept-2-enedioate  (cytosol)
   Genes: OIDAAP_01636
   KEGG R04132; MetaNetX MNXR143260

Genes: OIDAAP_03937, OIDAAP_05573, OIDAAP_01983, OIDAAP_00189, OIDAAP_01637, OIDAAP_00595, OIDAAP_01137, OIDAAP_05489, OIDAAP_05561, OIDAAP_01636